Cofactor and Prosthetic Group Biosynthesis in an organism or community that the file does not name
Subsystem of bin22.fa_assembly.RAST.mdl (vicru93/Community-scale-metabolic-modelling-in-AD), a genome-scale metabolic model of an organism or community that the file does not name. It holds 6 reactions and 6 genes.
The model file names no subsystems; reactions are grouped by the subsystem or pathway that their identifiers have in BiGG, VMH, KEGG or MetaCyc, so a group may be only a fragment of its pathway.

reaction | equation | compartment | EC | gene rule | PMID
rxn08380_c0: 1-Deoxy-D-xylulose kinase | ATP + 1-Deoxy-D-xylulose => ADP + H+ + 1-deoxy-D-xylulose5-phosphate | cytosol | 2.7.1.- | bin22.fa_assembly.RAST.CDS.971 and bin22.fa_assembly.RAST.CDS.1748_mRNA and bin22.fa_assembly.RAST.CDS.805_mRNA and bin22.fa_assembly.RAST.CDS.805 and bin22.fa_assembly.RAST.CDS.1748 and bin22.fa_assembly.RAST.CDS.971_mRNA | -
rxn09043_c0: 2-octaprenyl-6-methoxyphenol hydroxylase (anaerobic) | 2-Octaprenyl-6-methoxyphenol + 3 H2O + 2 ATP + NAD => 2-Octaprenyl-6-methoxy-1,4-benzoquinol + NADH + 2 ADP + 2 Phosphate + 3 H+ | cytosol | - | - | -
rxn09180_c0: protoporphyrinogen oxidase (anaerobic) | ProtoporphyrinogenIX + 3 Fumarate => Protoporphyrin + 3 Succinate | cytosol | 1.3.3.4 | - | -
rxn10094_c0: S-adenosylmethione:2-demethylmenaquinone methyltransferase | S-Adenosyl-L-methionine + 2-Demethylmenaquinone 8 => S-Adenosyl-homocysteine + H+ + Menaquinone 8 | cytosol | - | - | -
rxn09041_c0: 2-Octaprenyl-3-methyl-6-methoxy-1,4-benzoquinol hydroxylase (anaerobic) | 2-Octaprenyl3-methyl-6-methoxy- 1,4-benzoquinol + 3 H2O + 2 ATP + NAD => NADH + 2 ADP + 2 Phosphate + 3 H+ + 2-Octaprenyl-3-methyl-5-hydroxy-6-methoxy-1,4-benzoquinol | cytosol | - | - | -
rxn09045_c0: 2-Octaprenylphenol hydroxylase (anaerobic) | 2-Octaprenylphenol + 3 H2O + 2 ATP + NAD => 2-Octaprenyl-6-hydroxyphenol + NADH + 2 ADP + 2 Phosphate + 3 H+ | cytosol | - | - | -